A KEGG organism pathway
Organism: Cellulomonas sp. C5510 (Prokaryotes > Bacteria > Actinomycetota > Cellulomonas)
The steps and any description are KEGG's general ones. This genome's genes are matched to them by orthology.

Reaction sequence 1:
Step 1: Acetyl-CoA + Oxaloacetate <=> Citrate. Citrate + CoA <=> Acetyl-CoA + H2O + Oxaloacetate (R00351, EC 2.3.3.1). Catalysed by citrate synthase: K5O09_04320.
Step 2: Citrate <=> Isocitrate. Citrate <=> cis-Aconitate + H2O (R01325, EC 4.2.1.3). Catalysed by aconitate hydratase A / 2-methylisocitrate dehydratase: K5O09_08720. Then: Isocitrate <=> cis-Aconitate + H2O (R01900, EC 4.2.1.3). Catalysed by aconitate hydratase A / 2-methylisocitrate dehydratase: K5O09_08720. Alternatively: Citrate <=> Isocitrate (R01324, EC 4.2.1.3). Catalysed by aconitate hydratase A / 2-methylisocitrate dehydratase: K5O09_08720.
Step 3: Isocitrate => 2-Oxoglutarate. Isocitrate + NADP+ <=> Oxalosuccinate + NADPH + H+ (R01899, EC 1.1.1.42). Catalysed by isocitrate dehydrogenase: K5O09_14355. Then: Oxalosuccinate <=> 2-Oxoglutarate + CO2 (R00268, EC 1.1.1.42). Catalysed by isocitrate dehydrogenase: K5O09_14355. Alternatively: Isocitrate + NADP+ <=> 2-Oxoglutarate + CO2 + NADPH + H+ (R00267, EC 1.1.1.42). Catalysed by isocitrate dehydrogenase: K5O09_14355.
Step 4: 2-Oxoglutarate + Enzyme N6-(lipoyl)lysine => [Dihydrolipoyllysine-residue succinyltransferase] S-succinyldihydrolipoyllysine. 2-Oxoglutarate + Thiamin diphosphate <=> 3-Carboxy-1-hydroxypropyl-ThPP + CO2 (R00621, EC 1.2.4.2). Catalysed by multifunctional 2-oxoglutarate metabolism enzyme: K5O09_12820. Then: 3-Carboxy-1-hydroxypropyl-ThPP + Enzyme N6-(lipoyl)lysine <=> [Dihydrolipoyllysine-residue succinyltransferase] S-succinyldihydrolipoyllysine + Thiamin diphosphate (R03316, EC 1.2.4.2). Catalysed by multifunctional 2-oxoglutarate metabolism enzyme: K5O09_12820. Alternatively: 2-Oxoglutarate + Enzyme N6-(lipoyl)lysine <=> [Dihydrolipoyllysine-residue succinyltransferase] S-succinyldihydrolipoyllysine + CO2 (R01700, EC 1.2.4.2). Catalysed by multifunctional 2-oxoglutarate metabolism enzyme: K5O09_12820.
Step 5: [Dihydrolipoyllysine-residue succinyltransferase] S-succinyldihydrolipoyllysine <=> Succinyl-CoA + Enzyme N6-(dihydrolipoyl)lysine. Succinyl-CoA + Enzyme N6-(dihydrolipoyl)lysine <=> CoA + [Dihydrolipoyllysine-residue succinyltransferase] S-succinyldihydrolipoyllysine (R02570, EC 2.3.1.61). Catalysed by multifunctional 2-oxoglutarate metabolism enzyme: K5O09_12820.
Step 6: Enzyme N6-(dihydrolipoyl)lysine <=> Enzyme N6-(lipoyl)lysine. Enzyme N6-(dihydrolipoyl)lysine + NAD+ <=> Enzyme N6-(lipoyl)lysine + NADH + H+ (R07618, EC 1.8.1.4). Catalysed by dihydrolipoyl dehydrogenase: lpdA (K5O09_08390).
Step 7: Succinyl-CoA <=> Succinate. ATP + Succinate + CoA <=> ADP + Orthophosphate + Succinyl-CoA (R00405, EC 6.2.1.5). Catalysed by succinyl-CoA synthetase alpha subunit: sucD (K5O09_14440); succinyl-CoA synthetase beta subunit: sucC (K5O09_14445).
Step 8: Succinate <=> Fumarate. Quinone + Succinate <=> Hydroquinone + Fumarate (R02164, EC 1.3.5.1). Catalysed by succinate dehydrogenase flavoprotein subunit: sdhA (K5O09_04425); succinate dehydrogenase iron-sulfur subunit: K5O09_04420; succinate dehydrogenase cytochrome b subunit: sdhC (K5O09_04435); succinate dehydrogenase membrane anchor subunit: K5O09_04430.
Step 9: Fumarate <=> (S)-Malate. (S)-Malate <=> Fumarate + H2O (R01082, EC 4.2.1.2). Catalysed by fumarate hydratase, class II: K5O09_04170.
Step 10: (S)-Malate => Oxaloacetate. (S)-Malate + Quinone <=> Oxaloacetate + Hydroquinone (R00361, EC 1.1.5.4). Catalysed by malate dehydrogenase (quinone): mqo (K5O09_13605).

Reaction sequence 2:
Step 1: Pyruvate + Thiamin diphosphate => 2-(alpha-Hydroxyethyl)thiamine diphosphate. Pyruvate + Thiamin diphosphate <=> 2-(alpha-Hydroxyethyl)thiamine diphosphate + CO2 (R00014, EC 1.2.4.1). Catalysed by pyruvate dehydrogenase E1 component: aceE (K5O09_06915).
Step 2: 2-(alpha-Hydroxyethyl)thiamine diphosphate + Enzyme N6-(lipoyl)lysine <=> [Dihydrolipoyllysine-residue acetyltransferase] S-acetyldihydrolipoyllysine + Thiamin diphosphate (R03270, EC 1.2.4.1). Catalysed by pyruvate dehydrogenase E1 component: aceE.
Step 3: [Dihydrolipoyllysine-residue acetyltransferase] S-acetyldihydrolipoyllysine <=> Acetyl-CoA + Enzyme N6-(dihydrolipoyl)lysine. Acetyl-CoA + Enzyme N6-(dihydrolipoyl)lysine <=> CoA + [Dihydrolipoyllysine-residue acetyltransferase] S-acetyldihydrolipoyllysine (R02569, EC 2.3.1.12). Catalysed by pyruvate dehydrogenase E2 component (dihydrolipoyllysine-residue acetyltransferase): sucB (K5O09_08385).
  Alternative to steps 1-3: Pyruvate => Acetyl-CoA. Pyruvate + CoA + NAD+ <=> Acetyl-CoA + CO2 + NADH + H+ (R00209, EC 1.2.1.104). Catalysed by pyruvate dehydrogenase E1 component: aceE; dihydrolipoyl dehydrogenase: lpdA; pyruvate dehydrogenase E2 component (dihydrolipoyllysine-residue acetyltransferase): sucB.
Step 4: Enzyme N6-(dihydrolipoyl)lysine <=> Enzyme N6-(lipoyl)lysine. Reaction R07618 (lpdA), as in step 6 of reaction sequence 1.

This pathway is Citrate cycle (TCA cycle) - Cellulomonas sp. C5510.
KEGG pathway celc00020
Class: Metabolism > Carbohydrate metabolism

Modules complete in this genome:
  Citrate cycle, first carbon oxidation, oxaloacetate => 2-oxoglutarate (M00010)
  Citrate cycle, second carbon oxidation, 2-oxoglutarate => oxaloacetate (M00011)
  Citrate cycle (TCA cycle, Krebs cycle) (M00009)
  Pyruvate oxidation, pyruvate => acetyl-CoA (M00307)
